SRR9274944.asm1 (Gibbons-Lab/2021_microbiome_course_data): Fructose and mannose metabolism
Organism: an organism or community that the file does not name
4 reactions and 2 genes.
The model file names no subsystems; reactions are grouped by the subsystem or pathway that their identifiers have in BiGG, VMH, KEGG or MetaCyc, so a group may be only a fragment of its pathway.

- ATP + Beta D-Galactose => ADP + D-Galactose 6-phosphate + H+ in the cytosol. A6PAG2, no gene assigned.
- ATP + Beta-D-fructose => ADP + D-Fructose 6-phosphate + H+ in the cytosol. ABFPT2, no gene assigned.
- D-Fructose 1-phosphate <=> Dihydroxyacetone phosphate + D-Glyceraldehyde in the cytosol. D Fructose 1 phosphate D glyceraldehyde 3 phosphate lyase (EC 4.1.2.13), encoded by k141_16_92. Rhea 30851, 30852; KEGG R02568; MetaNetX MNXR99460.
- NAD+ + D-Sorbitol => D-Fructose + H+ + NADH in the cytosol. D sorbitol dehydrogenase  D fructose producing (EC 1.1.1.14, 1.1.1.15), encoded by k141_10_74. Rhea 33031, 33032; KEGG R00875; MetaNetX MNXR104283.

Genes: k141_16_92, k141_10_74